community_model_Steady_com (Aruldoss-Immanuel/Community_model): Reactions with no subsystem (part 6 of 10)
Organism: Lactiplantibacillus plantarum WCFS1
2137 reactions and 1728 genes.

1032. 3-Phospho-D-glycerateNAD+ 2-oxidoreductase
   NAD+ + 3-Phospho-D-glycerate ⇌ H+ + NADH + 3-Phosphohydroxypyruvate  (cytosol)
   Genes: BT_1152

1033. Phosphoserine transaminase
   3-Phosphohydroxypyruvate + L-Glutamate → 2-Oxoglutarate + O-Phospho-L-serine  (cytosol)
   Genes: BT_1153

1034. 2-succinyl-5-enolpyruvyl-6-hydroxy-3-cyclohexene-1-carboxylate synthase
   Isochorismate + 2-Oxoglutarate + H+ → 2-succinyl-5-enolpyruvyl-6-hydroxy-3-cyclohexene-1-carboxylate + CO2  (cytosol)
   Genes: BT_4701

1035. 2-succinyl-5-enolpyruvyl-6-hydroxy-3-cyclohexene-1-carboxylic-acid synthase
   H+ + 2-Oxoglutarate + Isochorismate → 2-Succinyl-5-enolpyruvyl-6-hydroxy-3-cyclohexene-1-carboxylate + CO2  (cytosol)
   Genes: BT_4701

1036. "2-succinyl-6-hydroxy-2,4-cyclohexadiene-1-carboxylate synthase"
   2-Succinyl-5-enolpyruvyl-6-hydroxy-3-cyclohexene-1-carboxylate → Pyruvate + 2 Succinyl 6 hydroxy 2 4 cyclohexadiene 1 carboxylate  (cytosol)

1037. O-succinylbenzoate-CoA synthase
   2 Succinyl 6 hydroxy 2 4 cyclohexadiene 1 carboxylate → H2O + o_Succinylbenzoate  (cytosol)
   Genes: BT_4703

1038. o-succinylbenzoate-CoA ligase
   o_Succinylbenzoate + ATP + CoA → O Succinylbenzoyl CoA + AMP + Diphosphate  (cytosol)
   Genes: BT_4704

1039. naphthoate synthase
   O Succinylbenzoyl CoA → CoA + dhna  (cytosol)
   Genes: BT_4702

1040. DHNAOT1, EC 2.5.1.74
   all trans Heptaprenyl diphosphate + NAD+ + dhna → NADH + CO2 + Diphosphate + 2-Demethylmenaquinone-7  (cytosol)
   Genes: lp_1135 or lp_1546

1041. S adenosylmethione2 demthylmenaquinone methyltransferase  menaquinone 7
   H+ + S-Adenosyl-L-methionine + 2-Demethylmenaquinone-7 → Menaquinol 7 + S-Adenosyl-L-homocysteine  (cytosol)
   Genes: BT_0853 or BT_4216

1042. "1,4-dihydroxy-2-naphthoate octaprenyltransferase"
   dhna + H+ + all-trans-Octaprenyl diphosphate → 2-Demethylmenaquinol 8 + CO2 + Diphosphate  (cytosol)
   Genes: BT_2014 or BT_2015

1043. "1,4-dihydroxy-2-naphthoate octaprenyltransferase (demethylmenaquinol 7)"
   dhna + all-trans-Octaprenyl diphosphate → 2-Demethylmenaquinone-7 + H+ + CO2 + Diphosphate  (cytosol)
   Genes: BT_2014 or BT_2015

1044. "1,4-dihydroxy-2-naphthoate octaprenyltransferase (demethylmenaquinol 9)"
   dhna + all-trans-Octaprenyl diphosphate → 2-Demethylmenaquinone 9 + H+ + CO2 + Diphosphate  (cytosol)
   Genes: BT_2014 or BT_2015

1045. S-adenosylmethione:2-demthylmenaquinone methyltransferase (menaquinone 9)
   H+ + S-Adenosyl-L-methionine + 2-Demethylmenaquinone 9 → Menaquinol 9 + S-Adenosyl-L-homocysteine  (cytosol)
   Genes: BT_0853 or BT_4216

1046. fumarate reductase
   Fumarate + Menaquinol 9 → Menaquinone 9 + Succinate  (cytosol)
   Genes: BT_3054 and BT_3055 Closed in the default model.

1047. "1,4-dihydroxy-2-naphthoate octaprenyltransferase (demethylmenaquinol 10)"
   dhna + all-trans-Octaprenyl diphosphate → H+ + 2 CO2 + Diphosphate + 2-Demethylmenaquinone 10  (cytosol)

1048. "1,4-dihydroxy-2-naphthoate octaprenyltransferase (demethylmenaquinol 11)"
   dhna + all-trans-Octaprenyl diphosphate → H+ + 8 CO2 + Diphosphate + 2-Demethylmenaquinone 11  (cytosol)

1049. S adenosylmethione2 demthylmenaquinone methyltransferase  menaquinone 11
   2-Demethylmenaquinone 11 + H+ + S-Adenosyl-L-methionine → Menaquinol 11 + S-Adenosyl-L-homocysteine  (cytosol)
   Genes: BT_0853 or BT_4216

1050. fumarate reductase
   Fumarate + Menaquinol 11 → Menaquinone 11 + Succinate  (cytosol)
   Genes: BT_3054 and BT_3055 Closed in the default model.

1051. "1,4-dihydroxy-2-napthoyl-CoA synthase"
   H+ + O Succinylbenzoyl CoA → "1,4-dihydroxy-2-napthoyl-CoA" + H2O  (cytosol)
   Genes: BT_4702 Closed in the default model.

1052. 2-aminoethylphosphonate:pyruvate aminotransferase
   (2-Aminoethyl)phosphonate + Pyruvate ⇌ L-Alanine + phosphonoacetaldehyde  (cytosol)
   Genes: BT_1718

1053. alanine racemase
   L-Alanine ⇌ D-Alanine  (cytosol)
   Genes: BT_4101

1054. D-alanine--D-alanine ligase
   ATP + 2 D-Alanine → H+ + Phosphate + ADP + D-Alanyl-D-alanine  (cytosol)
   Genes: BT_3713

1055. D-alanine transaminase
   D-Alanine + Pyridoxal 5-phosphate → Pyridoxamine 5-phosphate + Pyruvate  (cytosol)
   Genes: BT_0738 Closed in the default model.

1056. L-lactate dehydrogenase
   L-Lactate + NAD+ ⇌ H+ + NADH + Pyruvate  (cytosol)
   Genes: BT_4455 and BT_4456 and BT_4457

1057. pyruvate formate lyase
   CoA + Pyruvate → Acetyl-CoA + Formate  (cytosol)
   Genes: (BT_2955 and BT_4738) or BT_1055 or BT_2956 or BT_4737

1058. Beta-ketoacyl-ACP synthase (2)
   Malonyl acyl carrier protein + Acetyl-CoA + H+ → Acetoacetyl acyl carrier protein + CO2 + CoA  (cytosol)
   Genes: (BT_0122 and BT_3358) or (BT_3358 and BT_3834) Closed in the default model.

1059. 3-oxoacyl-[acyl-carrier-protein] reductase (n-C4:0)
   Acetoacetyl acyl carrier protein + H+ + NADPH ⇌ (3R)-3-Hydroxyacyl-[acyl-carrier protein] + NADP+  (cytosol)
   Genes: BT_0972 or BT_2380

1060. 3-hydroxyacyl-[acyl-carrier-protein] dehydratase (n-C4:0)
   (3R)-3-Hydroxyacyl-[acyl-carrier protein] → But-2-enoyl-[acyl-carrier protein] + H2O  (cytosol)
   Genes: BT_4206

1061. enoyl-[acyl-carrier-protein] reductase (NADH) (n-C4:0)
   H+ + But-2-enoyl-[acyl-carrier protein] + NADH → Butyryl acyl carrier protein + NAD+  (cytosol)
   Genes: BT_4188

1062. glucosamine-1-phosphate N-acetyltransferase
   Acetyl-CoA + D-Glucosamine 1-phosphate → N-Acetyl-D-glucosamine 1-phosphate + CoA + H+  (cytosol)

1063. UDP-N-acetylglucosamine diphosphorylase
   N-Acetyl-D-glucosamine 1-phosphate + UTP + H+ → UDP-N-acetyl-D-glucosamine + Diphosphate  (cytosol)

1064. UDP-N-acetylglucosamine 1-carboxyvinyltransferase, EC 2.5.1.7
   Phosphoenolpyruvate + UDP-N-acetyl-D-glucosamine → UDP-N-acetyl-3-O-(1-carboxyvinyl)-D-glucosamine + Phosphate  (cytosol)
   Genes: lp_2361 or lp_0510

1065. UDP-N-acetylenolpyruvoylglucosamine reductase, EC 1.1.1.158
   H+ + NADPH + UDP-N-acetyl-3-O-(1-carboxyvinyl)-D-glucosamine → NADP+ + UDP-N-acetylmuramate  (cytosol)
   Genes: lp_0814

1066. UDP-N-acetylmuramoyl-L-alanine synthetase, EC 6.3.2.8
   UDP-N-acetylmuramate + ATP + L-Alanine → ADP + H+ + Phosphate + UDP-N-acetylmuramoyl-L-alanine  (cytosol)
   Genes: lp_1462

1067. UDP-N-acetylmuramoyl-L-alanyl-D-glutamate synthetase, EC 6.3.2.9
   UDP-N-acetylmuramoyl-L-alanine + ATP + D-Glutamate → ADP + H+ + Phosphate + UDP-N-acetylmuramoyl-L-alanyl-D-glutamate  (cytosol)
   Genes: lp_2197

1068. UDP-N-acetylmuramoyl-L-alanyl-D-glutamyl-meso-2,6-diaminopimelate synthetase, EC 6.3.2.13
   UDP-N-acetylmuramoyl-L-alanyl-D-glutamate + ATP + meso-2,6-Diaminoheptanedioate → UDP-N-acetylmuramoyl-L-alanyl-D-gamma-glutamyl-meso-2,6-diaminopimelate + ADP + H+ + Phosphate  (cytosol)
   Genes: lp_0977

1069. UDP-N-acetylmuramoyl-L-alanyl-D-glutamate synthetase
   D-Glutamate + UDP-N-acetylmuramoyl-L-alanine + ATP → ADP + H+ + Phosphate + UDP-N-acetylmuramoyl-L-alanyl-D-glutamate  (cytosol)
   Genes: BT_3450

1070. UDP-N-acetylmuramoyl-L-alanine synthetase
   UDP-N-acetylmuramate + L-Alanine + ATP → ADP + H+ + Phosphate + UDP-N-acetylmuramoyl-L-alanine  (cytosol)
   Genes: BT_3447

1071. UDP-N-acetylglucosamine 1-carboxyvinyltransferase
   Phosphoenolpyruvate + UDP-N-acetyl-D-glucosamine ⇌ UDP-N-acetyl-3-O-(1-carboxyvinyl)-D-glucosamine + Phosphate  (cytosol)
   Genes: BT_2005

1072. UDP-N-acetylenolpyruvoylglucosamine reductase
   H+ + NADPH + UDP-N-acetyl-3-O-(1-carboxyvinyl)-D-glucosamine → NADP+ + UDP-N-acetylmuramate  (cytosol)
   Genes: BT_1368

1073. UDP N acetyl D glucosamine 4 epimerase, EC 5.1.3.7
   UDP-N-acetyl-D-glucosamine ⇌ udpacgal  (cytosol)
   Genes: lp_3481

1074. UDP-N-acetyl-D-glucosamine 4-epimerase
   UDP-N-acetyl-D-glucosamine ⇌ UDP N acetyl D galactosamine  (cytosol)
   Genes: BT_0623 or BT_1059 or BT_2887

1075. UDP-N-acetylglucosamine 2-epimerase
   UDP-N-acetyl-D-glucosamine ⇌ UDP-N-acetyl-D-mannosamine  (cytosol)
   Genes: BT_0601 or (BT_1202 and BT_1203) or BT_0383 or BT_2944

1076. UDP-N-acetyl-D-mannosamine oxidoreductase
   H2O + 2 NAD+ + UDP-N-acetyl-D-mannosamine → UDP-N-acetyl-D-mannosaminouronate + 3 H+ + 2 NADH  (cytosol)
   Genes: BT_2945 or BT_0602

1077. UDP-N-acetyl-D-glucosamine 2-epimerase (Hydrolysis)
   H2O + UDP-N-acetyl-D-glucosamine ⇌ H+ + N-Acetyl-D-mannosamine + UDP  (cytosol)
   Genes: BT_0383 or (BT_1203 and BT_1202) or BT_0601 or BT_2944

1078. N-acetyl-D-mannosamine kinase, EC 2.7.1.60
   ATP + N-Acetyl-D-mannosamine → ADP + H+ + N-Acetyl-D-mannosamine 6-phosphate  (cytosol)
   Genes: lp_3567

1079. N-acetylmannosamine 6-phoshpate epimerase, EC 5.1.3.9
   N-Acetyl-D-mannosamine 6-phosphate → N-Acetyl-D-glucosamine 6-phosphate  (cytosol)
   Genes: lp_3571

1080. N-acetylglucosamine-6-phosphate deacetylase, EC 3.5.1.25
   H2O + N-Acetyl-D-glucosamine 6-phosphate → D-Glucosamine 6-phosphate + Acetate  (cytosol)
   Genes: lp_0562

1081. phosphoglucosamine mutase
   D-Glucosamine 1-phosphate ⇌ D-Glucosamine 6-phosphate  (cytosol)
   Genes: BT_3950 or BT_1548

1082. N-acetylglucosamine-6-phosphate deacetylase
   N-Acetyl-D-glucosamine 6-phosphate + H2O → Acetate + D-Glucosamine 6-phosphate  (cytosol)
   Genes: (BT_0675 and BT_0676) or BT_3588

1083. phosphoacetylglucosamine mutase
   N-Acetyl-D-glucosamine 6-phosphate ⇌ N-Acetyl-D-glucosamine 1-phosphate  (cytosol)

1084. N-Acyl-D-glucosamine 2-epimerase
   N-Acetyl-D-glucosamine ⇌ N-Acetyl-D-mannosamine  (cytosol)
   Genes: BT_0437 or BT_0453 or BT_3605

1085. UDP-N-acetylglucosamine:undecaprenylphosphate N-acetylglucosamine -1-phosphate transferase
   UDP-N-acetyl-D-glucosamine + Undecaprenyl phosphate → Undecaprenyl diphospho N-acetyl-glucosamine + UMP  (cytosol)
   Genes: BT_1339 or BT_0396

1086. Formation for LPS from Core oligosaccharide-Lipid A and O-chain
   core_lps_bt + 2 UDP-N-acetyl-D-glucosamine + ADP-D-glycero-D-manno-heptose + 3 GDP-L-fucose + UDPglucose + 2 UDPgalactose → Lipopolysacharide (B. thetaiotaomicron specific) + ADP + 3 GDP + 5 UDP  (cytosol)

1087. UDP-N-acetylglucosamine 1-carboxyvinyltransferase
   Phosphoenolpyruvate + UDP-N-acetyl-D-glucosamine → Phosphate + UDP-N-acetyl-3-O-(1-carboxyvinyl)-D-glucosamine  (cytosol)
   Genes: BT_2005 Closed in the default model.

1088. UDP-N-acetylglucosamine 2-epimerase
   UDP-N-acetyl-D-glucosamine → UDP-N-acetyl-D-mannosamine  (cytosol)
   Genes: BT_0601 or BT_2944 Closed in the default model.

1089. Serine acetyltransferase (EC 2.3.1.30)
   Acetyl-CoA + L-Serine → CoA + O-Acetyl-L-serine  (cytosol)
   Genes: BT_3256

1090. acetyl-CoA carboxylase
   Acetyl-CoA + ATP + Bicarbonate → ADP + H+ + Malonyl-CoA + Phosphate  (cytosol)
   Genes: (BT_1915 and BT_1916 and BT_2238) or (BT_1448 and BT_1449 and BT_2238)

1091. citrate synthase
   Acetyl-CoA + H2O + Oxaloacetate → Citrate + CoA + H+  (cytosol)
   Genes: BT_2070

1092. Citrate lyase, EC 4.1.3.6
   Citrate → Acetate + Oxaloacetate  (cytosol)
   Genes: lp_1093 and lp_1106 and lp_1107 and lp_1108 and lp_1109 and lp_1114

1093. phosphoenolpyruvate carboxykinase, EC 4.1.1.49
   ATP + Oxaloacetate → ADP + CO2 + Phosphoenolpyruvate  (cytosol)
   Genes: lp_3418

1094. pyruvate kinase, EC 2.7.1.40
   H+ + Phosphoenolpyruvate + UDP → Pyruvate + UTP  (cytosol)
   Genes: lp_1897

1095. pyruvate oxidase
   H2O + Pyruvate + Ubiquinone-8 → Acetate + CO2 + Ubiquinol-8  (cytosol)
   Genes: BT_1820 and BT_1822

1096. D-lactate dehydrogenase
   H+ + NADH + Pyruvate → D-Lactate + NAD+  (cytosol)
   Genes: BT_1575

1097. Pyruvate phosphate dikinase
   Pyruvate + ATP + Phosphate → Phosphoenolpyruvate + H+ + Diphosphate + AMP  (cytosol)
   Genes: BT_0644 Closed in the default model.

1098. pyruvate kinase, EC 2.7.1.40
   H+ + Phosphoenolpyruvate + GDP → Pyruvate + GTP  (cytosol)
   Genes: lp_1897

1099. 2-dehydro-3-deoxy-D-gluconate-6-phosphate
   2-Dehydro-3-deoxy-D-gluconate 6-phosphate ⇌ Pyruvate + Glyceraldehyde 3-phosphate  (cytosol)
   Genes: BT_0489

1100. glyceraldehyde-3-phosphate dehydrogenase
   Glyceraldehyde 3-phosphate + NAD+ + Phosphate ⇌ 3-Phospho-D-glyceroyl phosphate + H+ + NADH  (cytosol)
   Genes: BT_4263

1101. acylphosphatase, EC 3.6.1.7
   H2O + 3-Phospho-D-glyceroyl phosphate → H+ + Phosphate + 3-Phospho-D-glycerate  (cytosol)
   Genes: lp_1554

1102. phosphoglycerate mutase, EC 5.4.2.1
   3-Phospho-D-glycerate ⇌ D-Glycerate 2-phosphate  (cytosol)
   Genes: lp_0205 or lp_0900 or lp_0901 or lp_1785 or lp_2170 or lp_2785 or lp_2868 or lp_3170 or lp_0597 or lp_0971

1103. phosphoglycerate mutase
   D-Glycerate 2-phosphate ⇌ 3-Phospho-D-glycerate  (cytosol)
   Genes: BT_1105 or BT_1660 or BT_3419 or BT_2402

1104. phosphoglycerate kinase
   3-Phospho-D-glycerate + ATP ⇌ 3-Phospho-D-glyceroyl phosphate + ADP  (cytosol)
   Genes: BT_1672

1105. Phosphoglycerate dehydrogenase
   3-Phospho-D-glycerate + NAD+ → 3-Phosphohydroxypyruvate + H+ + NADH  (cytosol)
   Genes: BT_1152 Closed in the default model.

1106. enolase
   D-Glycerate 2-phosphate ⇌ H2O + Phosphoenolpyruvate  (cytosol)
   Genes: BT_4572

1107. pyruvate kinase, EC 2.7.1.40
   H+ + Phosphoenolpyruvate + CDP → Pyruvate + CTP  (cytosol)
   Genes: lp_1897

1108. nucleoside-triphosphatase (CTP), EC 3.6.1.15
   H2O + CTP → H+ + Phosphate + CDP  (cytosol)
   Genes: lp_3461 or lp_1264

1109. ribonucleoside-diphosphate reductase (CDP), EC 1.17.4.1
   CDP + Reduced thioredoxin → H2O + dCDP + Oxidized thioredoxin  (cytosol)
   Genes: lp_0692 and lp_0693

1110. cytidylate kinase (dCMP)
   ATP + dCMP ⇌ ADP + dCDP  (cytosol)
   Genes: BT_2060 or BT_2093

1111. thioredoxin reductase (NADPH), EC 1.8.1.9
   H+ + NADPH + Oxidized thioredoxin → NADP+ + Reduced thioredoxin  (cytosol)
   Genes: lp_2585 or lp_0761

1112. ribonucleoside-diphosphate reductase (ADP), EC 1.17.4.1
   ADP + Reduced thioredoxin → H2O + dADP + Oxidized thioredoxin  (cytosol)
   Genes: lp_0692 and lp_0693

1113. peptide-methionine (S)-S-oxide reductase, EC 1.8.4.11
   metsox-S-L + Reduced thioredoxin ⇌ H2O + L-Methionine + Oxidized thioredoxin  (cytosol)
   Genes: lp_1979

1114. Methionyl-tRNA synthetase, EC 6.1.1.10
   tRNA(Met) + ATP + L-Methionine → H+ + AMP + Diphosphate + L-Methionyl-tRNA (Met)  (cytosol)
   Genes: lp_0454

1115. 5 methyltetrahydropteroyltriglutamate homocysteine S methyltransferase, EC 2.1.1.14
   5mthglu3 + L-Homocysteine ⇌ L-Methionine + thglu3  (cytosol)
   Genes: lp_1375

1116. DsbD reductase
   Fused thiol:disulfide interchange protein (oxidized) + Reduced thioredoxin ⇌ Fused thiol:disulfide interchange protein (reduced) + Oxidized thioredoxin  (cytosol)
   Genes: BT_2229

1117. Phosphoadenylyl-sulfate reductase (thioredoxin)
   3-Phosphoadenylyl sulfate + Reduced thioredoxin ⇌ Adenosine 3,5-bisphosphate + Sulfite + 2 H+ + Oxidized thioredoxin  (cytosol)
   Genes: BT_2229

1118. 3',5'-bisphosphate nucleotidase, EC 3.1.3.7
   H2O + Adenosine 3,5-bisphosphate → Phosphate + AMP  (cytosol)

1119. "3',5'-bisphosphate nucleotidase"
   H2O + Adenosine 3,5-bisphosphate → AMP + Phosphate  (cytosol)

1120. Thioredoxin reductase (NADPH)
   H+ + NADPH + Oxidized thioredoxin ⇌ NADP+ + Reduced thioredoxin  (cytosol)
   Genes: BT_4336

1121. ribonucleoside-diphosphate reductase (GDP), EC 1.17.4.1
   GDP + Reduced thioredoxin → H2O + Oxidized thioredoxin + dGDP  (cytosol)
   Genes: lp_0692 and lp_0693

1122. L-methionine:thioredoxin-disulfide S-oxidoreductase
   L-Methionine + Oxidized thioredoxin + H2O → L-Methionine Sulfoxide + Reduced thioredoxin  (cytosol)
   Genes: BT_2499 Closed in the default model.

1123. L-methionine-S-oxide reductase
   L-Methionine Sulfoxide + Reduced thioredoxin → H2O + L-Methionine + Oxidized thioredoxin  (cytosol)
   Genes: BT_2499

1124. methionine oxidation (spontaneous)
   Hydrogen peroxide + L-Methionine → H2O + L-Methionine Sulfoxide  (cytosol)

1125. Hydrolysis of Glycyl-L-methionine
   Glycyl-L-methionine + H2O ⇌ Glycine + L-Methionine  (cytosol)
   Genes: BT_3464 or BT_3926 or BT_3996 or BT_0149 or BT_4193 or BT_3254 or BT_1260 or BT_1261 or BT_1314

1126. phosphoribosylglycinamide synthetase, EC 6.3.4.13
   ATP + Glycine + 5-Phospho-beta-D-ribosylamine → ADP + H+ + Phosphate + N1-(5-Phospho-D-ribosyl)glycinamide  (cytosol)
   Genes: lp_2719

1127. Phosphoribosylglycinamide formyltransferase, EC 2.1.2.2
   H2O + 5,10-Methenyltetrahydrofolate + N1-(5-Phospho-D-ribosyl)glycinamide → 5,6,7,8-Tetrahydrofolate + 2 H+ + N2-Formyl-N1-(5-phospho-D-ribosyl)glycinamide  (cytosol)
   Genes: lp_2721

1128. glycine cleavage complex
   S-Aminomethyldihydrolipoylprotein + 5,6,7,8-Tetrahydrofolate → Dihydrolipolprotein + 5,10-Methylenetetrahydrofolate + Ammonium  (cytosol)
   Genes: BT_4584 and BT_2519

1129. glycine-cleavage complex
   Dihydrolipolprotein + NAD+ → H+ + Lipoylprotein + NADH  (cytosol)
   Genes: BT_3186 or BT_2519 or (BT_1147 and BT_2519)

1130. glycine-cleavage complex
   Lipoylprotein + Glycine + H+ → S-Aminomethyldihydrolipoylprotein + CO2  (cytosol)
   Genes: BT_1147

1131. 3-methyl-2-oxobutanoate hydroxymethyltransferase
   3-Methyl-2-oxobutanoate + 5,10-Methylenetetrahydrofolate + H2O → 2-Dehydropantoate + 5,6,7,8-Tetrahydrofolate  (cytosol)
   Genes: BT_0698

1132. "glycine hydroxymethyltransferase, reversible"
   L-Serine + 5,6,7,8-Tetrahydrofolate ⇌ Glycine + H2O + 5,10-Methylenetetrahydrofolate  (cytosol)
   Genes: BT_0738

1133. Hydrolysis of L-alanylglycine
   L-alanylglycine + H2O ⇌ L-Alanine + Glycine  (cytosol)
   Genes: BT_3464 or BT_3926 or BT_3996 or BT_0149 or BT_4193 or BT_3254 or BT_1260 or BT_1261 or BT_1314 or BT_1838

1134. Hydrolysis of L-alanyl-L-glutamine
   L-alanyl-L-glutamine + H2O ⇌ L-Alanine + L-Glutamine  (cytosol)
   Genes: BT_3464 or BT_3926 or BT_3996 or BT_0149 or BT_4193 or BT_3254 or BT_1260 or BT_1261 or BT_1314 or BT_1838

1135. Hydrolysis of L-alanyl-L-glutamate
   L-alanyl-L-glutamate + H2O ⇌ L-Glutamate + L-Alanine  (cytosol)
   Genes: BT_3464 or BT_3926 or BT_3996 or BT_0149 or BT_4193 or BT_3254 or BT_1260 or BT_1261 or BT_1314 or BT_1838

1136. Hydrolysis of L-alanyl-L-histidine
   L-alanyl-L-histidine + H2O ⇌ L-Alanine + L-Histidine  (cytosol)
   Genes: BT_3464 or BT_3926 or BT_3996 or BT_0149 or BT_4193 or BT_3254 or BT_1260 or BT_1261 or BT_1314 or BT_1838

1137. Hydrolysis of L-alanyl-L-leucine
   L-alanyl-L-leucine + H2O ⇌ L-Alanine + L-Leucine  (cytosol)
   Genes: BT_3464 or BT_3926 or BT_3996 or BT_0149 or BT_4193 or BT_3254 or BT_1260 or BT_1261 or BT_1314 or BT_1838

1138. Hydrolysis of L-alanyl-L-threonine
   L-alanyl-L-threonine + H2O ⇌ L-Alanine + L-Threonine  (cytosol)
   Genes: BT_3464 or BT_3926 or BT_3996 or BT_0149 or BT_4193 or BT_3254 or BT_1260 or BT_1261 or BT_1314 or BT_1838

1139. Hydrolysis of L-methionyl-L-alanine
   L-methionyl-L-alanine + H2O ⇌ L-Alanine + L-Methionine  (cytosol)
   Genes: BT_3464 or BT_3926 or BT_3996 or BT_0149 or BT_4193 or BT_3254 or BT_1260 or BT_1261 or BT_1314 or BT_1838

1140. Hydrolysis of L-alanyl-L-aspartate
   L-alanyl-L-aspartate + H2O ⇌ L-Alanine + L-Aspartate  (cytosol)
   Genes: BT_3464 or BT_3926 or BT_3996 or BT_0149 or BT_4193 or BT_3254 or BT_1260 or BT_1261 or BT_1314 or BT_1838

1141. Alanine dehydrogenase
   H2O + L-Alanine + NAD+ → H+ + Pyruvate + NADH + Ammonium  (cytosol)
   Genes: BT_1554 Closed in the default model.

1142. pyruvate carboxylase
   ATP + Bicarbonate + Pyruvate → ADP + H+ + Oxaloacetate + Phosphate  (cytosol)
   Genes: BT_1697 and BT_1196 and BT_1915

1143. oxaloacetate decarboxylase
   H+ + Oxaloacetate → CO2 + Pyruvate  (cytosol)
   Genes: BT_1696 and BT_1689

1144. dihydrodipicolinate synthase
   L-Aspartate 4-semialdehyde + Pyruvate → 2,3-Dihydrodipicolinate + H+ + 2 H2O  (cytosol)
   Genes: BT_0895 or BT_2814

1145. dihydrodipicolinate reductase (NADPH), EC 1.3.1.26
   H+ + NADPH + 2,3-Dihydrodipicolinate → NADP+ + 2,3,4,5-Tetrahydrodipicolinate  (cytosol)
   Genes: lp_1874

1146. dihydrodipicolinate reductase (NADPH)
   2,3-Dihydrodipicolinate + H+ + NADPH → NADP+ + 2,3,4,5-Tetrahydrodipicolinate  (cytosol)
   Genes: BT_3320

1147. Tryptophanase (L-tryptophan)
   H2O + L-Tryptophan ⇌ indole + Ammonium + Pyruvate  (cytosol)
   Genes: BT_1492

1148. tryptophan synthase subunit beta, EC 4.2.1.20
   indole + L-Serine → H2O + L-Tryptophan  (cytosol)
   Genes: lp_1657 and lp_1658

1149. aromatic amino acid aminotransferase phenylalanine, EC 2.6.1.58
   Indolepyruvate + L-Phenylalanine ⇌ L-Tryptophan + Phenylpyruvate  (cytosol)
   Genes: lp_2551

1150. aromatic amino acid aminotransferase phenylalanine, EC 2.6.1.58
   4-Methyl-2-oxopentanoate + L-Phenylalanine ⇌ L-Leucine + Phenylpyruvate  (cytosol)
   Genes: lp_2551

1151. Leucyl-tRNA synthetase, EC 6.1.1.4
   tRNA(Leu) + ATP + L-Leucine → L-Leucyl-tRNA(Leu) + H+ + AMP + Diphosphate  (cytosol)
   Genes: lp_1316

1152. Leucyl-tRNA synthetase
   L-Leucine + tRNA(Leu) + ATP ⇌ L-Leucyl-tRNA(Leu) + AMP + Diphosphate  (cytosol)
   Genes: BT_3126

1153. aromatic amino acid aminotransferase tryptophan, EC 2.6.1.27
   4-Methyl-2-oxopentanoate + L-Tryptophan ⇌ Indolepyruvate + L-Leucine  (cytosol)
   Genes: lp_1280 or lp_1739 or lp_2551

1154. indolelactate dehydrogenase, EC 1.1.1.110
   2 H+ + NADH + Indolepyruvate ⇌ Indolelactate + NAD+  (cytosol)

1155. aromatic amino acid aminotransferase tryptophan, EC 2.6.1.27
   (S)-3-Methyl-2-oxopentanoate + L-Tryptophan ⇌ Indolepyruvate + L-Isoleucine  (cytosol)
   Genes: lp_1280 or lp_1739 or lp_2551

1156. Isoleucyl-tRNA synthetase, EC 6.1.1.5
   tRNA(Ile) + ATP + L-Isoleucine → L-Isoleucyl-tRNA(Ile) + H+ + AMP + Diphosphate  (cytosol)
   Genes: lp_2187

1157. Isoleucyl-tRNA synthetase
   L-Isoleucine + tRNA(Ile) + ATP ⇌ L-Isoleucyl-tRNA(Ile) + AMP + Diphosphate  (cytosol)
   Genes: BT_0806

1158. aromatic amino acid aminotransferase phenylalanine, EC 2.6.1.58
   (S)-3-Methyl-2-oxopentanoate + L-Phenylalanine ⇌ L-Isoleucine + Phenylpyruvate  (cytosol)
   Genes: lp_2551

1159. phenyl lactate dehydrogenase, EC 1.1.1.-
   H+ + NADH + Phenylpyruvate ⇌ NAD+ + Phenyl lactate  (cytosol)

1160. Phenylpyruvate decarboxylase, EC 4.1.1.43
   H+ + Phenylpyruvate → CO2 + Phenylacetaldehyde  (cytosol)
   Genes: lp_3665

1161. aryl-alcohol dehydrogenase, EC 1.1.1.90
   Phenylacetaldehyde + H+ + NADH ⇌ Phenylethyl alcohol + NAD+  (cytosol)
   Genes: lp_3054

1162. phenylpyruvate oxidation (chemical)
   O2 + Phenylpyruvate → Oxalate + H+ + Benzaldehyde  (cytosol)

1163. phenylalanine transaminase
   2-Oxoglutarate + L-Phenylalanine ⇌ L-Glutamate + Phenylpyruvate  (cytosol)
   Genes: BT_0202 or BT_3935

1164. Histidinol-phosphate aminotransferase (EC 2.6.1.9)
   2-Oxoglutarate + L-Histidinol phosphate ⇌ L-Glutamate + 3-(Imidazol-4-yl)-2-oxopropyl phosphate  (cytosol)
   Genes: BT_0202

1165. Hydrolysis of Glycyl-L-glutamate
   Glycyl-L-glutamate + H2O ⇌ L-Glutamate + Glycine  (cytosol)
   Genes: BT_3464 or BT_3926 or BT_3996 or BT_0149 or BT_4193 or BT_3254 or BT_1260 or BT_1261 or BT_1314

1166. leucine transaminase
   2-Oxoglutarate + L-Leucine ⇌ 4-Methyl-2-oxopentanoate + L-Glutamate  (cytosol)
   Genes: BT_3892

1167. 2-oxoisovalerate dehydrogenase (acylating; 4-methyl-2-oxopentaoate)
   4-Methyl-2-oxopentanoate + CoA + NAD+ ⇌ CO2 + NADH + Isovaleryl_CoA  (cytosol)

1168. 3-methybutyryl-Coa Production
   4-Methyl-2-oxopentanoate + CoA + NAD+ → 3-Methyl-butyrl-coa + CO2 + NADH  (cytosol)
   Genes: BT_0409 Closed in the default model.

1169. isoleucine transaminase
   2-Oxoglutarate + L-Isoleucine ⇌ (S)-3-Methyl-2-oxopentanoate + L-Glutamate  (cytosol)
   Genes: BT_3892

1170. 2-oxoisovalerate dehydrogenase (acylating; 3-methyl-2-oxopentanoate)
   (S)-3-Methyl-2-oxopentanoate + CoA + NAD+ → 2 Methylbutanoyl CoA + CO2 + NADH  (cytosol)

1171. valine transaminase
   2-Oxoglutarate + L-Valine ⇌ 3-Methyl-2-oxobutanoate + L-Glutamate  (cytosol)
   Genes: BT_3892

1172. 2-oxoisovalerate dehydrogenase (acylating; 3-methyl-2-oxobutanoate)
   CoA + NAD+ + 3-Methyl-2-oxobutanoate → CO2 + NADH + Isobutyryl_CoA  (cytosol)
   Genes: BT_0329 and BT_0330 and BT_0331

1173. 2-isopropylmalate synthase
   3-Methyl-2-oxobutanoate + Acetyl-CoA + H2O → 3-Carboxy-3-hydroxy-4-methylpentanoate + CoA + H+  (cytosol)
   Genes: BT_1861

1174. 2-isopropylmalate hydratase
   2-Isopropylmaleate + H2O ⇌ 3-Carboxy-3-hydroxy-4-methylpentanoate  (cytosol)
   Genes: BT_1859 and BT_1860

1175. Glutamate dehydrogenase  NAD
   L-Glutamate + H2O + NAD+ → 2-Oxoglutarate + H+ + NADH + Ammonium  (cytosol)
   Genes: BT_1970 or BT_1973 Closed in the default model.

1176. glutamate synthase (NADPH)
   2-Oxoglutarate + L-Glutamine + H+ + NADPH → 2 L-Glutamate + NADP+  (cytosol)
   Genes: BT_4310 or (BT_0552 and BT_0553)

1177. TetrahydrofolateL glutamate gamma ligase  ADP forming
   ATP + L-Glutamate + 5,6,7,8-Tetrahydrofolate → ADP + H+ + Phosphate + Tetrahydrofolyl-[Glu](2)  (cytosol)
   Genes: BT_1335 Closed in the default model.

1178. isocitrate dehydrogenase (NADP)
   Isocitrate + NADP+ ⇌ 2-Oxoglutarate + CO2 + NADPH  (cytosol)
   Genes: BT_2071

1179. Succinyldiaminopimelate transaminase
   2-Oxoglutarate + N-Succinyl-LL-2,6-diaminoheptanedioate → N-Succinyl-2-L-amino-6-oxoheptanedioate + L-Glutamate  (cytosol)
   Genes: BT_1153

1180. Hydrolysis of Glycyl-L-aspartate
   Glycyl-L-aspartate + H2O ⇌ L-Aspartate + Glycine  (cytosol)
   Genes: BT_3464 or BT_3926 or BT_3996 or BT_0149 or BT_4193 or BT_3254 or BT_1260 or BT_1261 or BT_1314

1181. L-aspartase
   L-Aspartate → Fumarate + Ammonium  (cytosol)
   Genes: BT_2755

1182. aspartate 1-decarboxylase
   L-Aspartate + H+ → Beta-Alanine + CO2  (cytosol)
   Genes: BT_4309

1183. hydrolysis of L-Carnosine for uptake
   L-Carnosine + H2O ⇌ L-Histidine + Beta-Alanine  (cytosol)
   Genes: BT_4045 or BT_1615

1184. Histidyl-tRNA synthetase
   L-Histidine + tRNA(His) + ATP ⇌ L-Histidyl-tRNA(His) + AMP + Diphosphate  (cytosol)
   Genes: BT_1840

1185. Histidine ammonia-lyase (EC 4.3.1.3)
   L-Histidine → Ammonium + Urocanate  (cytosol)
   Genes: BT_2690

1186. urocanase
   Urocanate + H2O → 4-Imidazolone-5-propanoate  (cytosol)
   Genes: BT_2694

1187. imidazolonepropionase
   4-Imidazolone-5-propanoate + H2O → forglu + H+  (cytosol)
   Genes: BT_2692

1188. Formimidoyltransferase cyclodeaminase
   5,6,7,8-Tetrahydrofolate + H+ + forglu → 5forthf + L-Glutamate  (cytosol)
   Genes: BT_2693 Closed in the default model.

1189. Formiminotetrahydrofolate cyclodeaminase (EC 4.3.1.4)
   2 H+ + 5forthf ⇌ Ammonium + 5,10-Methenyltetrahydrofolate  (cytosol)
   Genes: BT_2691

1190. S Aminomethyldihydrolipoylprotein 6S tetrahydrofolate aminomethyltransferase (ammonia forming), EC 2.1.2.10
   H2O + 5,10-Methenyltetrahydrofolate ⇌ 5fthf + H+  (cytosol)
   Genes: lp_2721

1191. Tetrahydrofolate aminomethyltransferase
   5,10-Methenyltetrahydrofolate + H2O ⇌ 5fthf + H+  (cytosol)
   Genes: BT_0738

1192. aminomethyltransferase
   H+ + 5fthf ⇌ H2O + 5,10-Methenyltetrahydrofolate  (cytosol)
   Genes: BT_4584

1193. methylenetetrahydrofolate dehydrogenase (NADP)
   5,10-Methylenetetrahydrofolate + NADP+ ⇌ 5,10-Methenyltetrahydrofolate + NADPH  (cytosol)
   Genes: BT_1607

1194. 5-formethyltetrahydrofolate cyclo-ligase
   5fthf + ATP → ADP + 5,10-Methenyltetrahydrofolate + Phosphate  (cytosol)
   Genes: BT_4258

1195. Histidase r
   L-Histidine → Ammonium + Urocanate  (cytosol)
   Genes: BT_2690 Closed in the default model.

1196. phosphoribosylaminoimidazolesuccinocarboxamide synthase
   5-amino-1-(5-phospho-D-ribosyl)imidazole-4-carboxylate + ATP + L-Aspartate → (S)-2-[5-Amino-1-(5-phospho-D-ribosyl)imidazole-4-carboxamido]succinate + H+ + Phosphate + ADP  (cytosol)
   Genes: BT_4217

1197. adenylosuccinate synthase
   L-Aspartate + GTP + IMP → N6-(1,2-Dicarboxyethyl)-AMP + GDP + 2 H+ + Phosphate  (cytosol)
   Genes: BT_1843

1198. aspartate carbamoyltransferase
   L-Aspartate + Carbamoyl phosphate → N-Carbamoyl-L-aspartate + H+ + Phosphate  (cytosol)
   Genes: BT_0741 and BT_0742

1199. aspartate kinase
   L-Aspartate + ATP ⇌ 4-Phospho-L-aspartate + ADP  (cytosol)
   Genes: BT_1375 or BT_1901 or BT_2403

1200. L-arogenate:2-oxoglutarate aminotransferase
   L-Arogenate + Oxaloacetate ⇌ H+ + L-Aspartate + Prephenate  (cytosol)
   Genes: BT_3935

1201. Aspartate 4-decarboxylase
   H+ + L-Aspartate → CO2 + L-Alanine  (cytosol)
   Genes: BT_0735 Closed in the default model.

1202. L-aspartate oxidase
   L-Aspartate + O2 + H2O → Hydrogen peroxide + Oxaloacetate + Ammonium  (cytosol)
   Genes: BT_3184 Closed in the default model.

1203. phosphoenolpyruvate carboxylase_ppi
   Diphosphate + Oxaloacetate → CO2 + Phosphate + Phosphoenolpyruvate  (cytosol)
   Genes: BT_2790 Closed in the default model.

1204. phosphoenolpyruvate mutase
   Phosphoenolpyruvate ⇌ 3-Phosphonopyruvate  (cytosol)
   Genes: BT_1720

1205. phosphonopyruvate decarboxylase
   H+ + 3-Phosphonopyruvate → phosphonoacetaldehyde + CO2  (cytosol)
   Genes: BT_1719

1206. 2-keto-3-deoxy-d-glycero-d-galacto-9-phosphonononic acid (KDN-9-P) synthase
   Phosphoenolpyruvate + D-Mannose 6-phosphate + H2O → 2-keto-3-deoxy-D-glycero-D-galactononic acid 9-phosphate + Phosphate  (cytosol)
   Genes: BT_1714

1207. 2-keto-3deoxy-D-glycero-D-galactononic acid phosphohydrolase
   H2O + 2-keto-3-deoxy-D-glycero-D-galactononic acid 9-phosphate → Phosphate + 2-keto-3-deoxy-D-glycero-D-galactononic acid  (cytosol)
   Genes: BT_1713

1208. CMP-3-deoxy-D-glycero-D-galacto-nonulosonic acid (CMP-KDN) synthetase
   2-keto-3-deoxy-D-glycero-D-galactononic acid + CTP → CMP-3-deoxy-D-glycero-D-galacto-nonulosonic acid + Diphosphate  (cytosol)
   Genes: BT_1715

1209. pyruvate kinase
   ADP + H+ + Phosphoenolpyruvate → ATP + Pyruvate  (cytosol)
   Genes: BT_2841

1210. acetolactate synthase
   H+ + 2 Pyruvate → (S)-2-Acetolactate + CO2  (cytosol)
   Genes: BT_2076 and BT_2077

1211. "ketol-acid reductoisomerase (2,3-dihydroxy-3-methylbutanoate)"
   "(R)-2,3-Dihydroxy-3-methylbutanoate" + NADP+ ⇌ (S)-2-Acetolactate + H+ + NADPH  (cytosol)
   Genes: BT_2074

1212. citramalate synthase
   H2O + Pyruvate + Acetyl-CoA → (R)-2-Methylmalate + H+ + CoA  (cytosol)
   Genes: BT_1858 and BT_1861

1213. 2 aminoethylphosphonate pyruvate transaminase
   Pyruvate + (2-Aminoethyl)phosphonate → Phosphonoacetaldehyde + L-Alanine  (cytosol)
   Genes: BT_1718 Closed in the default model.

1214. Phosphoenolpyruvate synthase
   ATP + H2O + Pyruvate → AMP + 2 H+ + Phosphoenolpyruvate + Phosphate  (cytosol)
   Genes: BT_2747 or BT_4049

1215. 3-deoxy -D-manno-octulosonic -acid 8-phosphate synthase
   D-Arabinose 5-phosphate + H2O + Phosphoenolpyruvate → 3-Deoxy-D-manno-octulosonate 8-phosphate + Phosphate  (cytosol)
   Genes: BT_4321

1216. 3-deoxy-manno-octulosonate-8-phosphatase
   3-Deoxy-D-manno-octulosonate 8-phosphate + H2O → 3-Deoxy-D-manno-2-octulosonate + Phosphate  (cytosol)
   Genes: BT_1677 or BT_1713

1217. 3-deoxy-manno-octulosonate cytidylyltransferase
   CTP + 3-Deoxy-D-manno-2-octulosonate → CMP-3-deoxy-D-manno-octulosonate + Diphosphate  (cytosol)
   Genes: BT_0745

1218. 3-deoxy-D-manno-octulosonic acid transferase
   CMP-3-deoxy-D-manno-octulosonate + "2,3,2'3'-Tetrakis(beta-hydroxymyristoyl)-D-glucosaminyl-1,6-beta-D-glucosamine 1,4'-bisphosphate" → KDO-lipid IV(A) + CMP + H+  (cytosol)
   Genes: BT_2747

1219. 3-deoxy-D-manno-octulosonic acid transferase
   CMP-3-deoxy-D-manno-octulosonate + lipidA_BT → KDO-lipid IV(A)_BT + H+ + CMP  (cytosol)
   Genes: BT_2747

1220. Endotoxin Synthesis (lauroyl transferase)
   Dodecanoyl acyl carrier protein + KDO-lipid IV(A)_BT → KDO-lipid IV(A)_BT + acyl carrier protein  (cytosol)
   Genes: BT_2152

1221. Formation of lipidA and sugar core for LPS
   ADP-L-glycero-D-manno-heptose-7-phosphate + ADP-D-glycero-D-manno-heptose + ADP-L-glycero-D-manno-heptose + KDO-lipid IV(A)_BT + 2 UDPglucose + UDPgalactose → 3 ADP + 3 UDP + core_lps_bt  (cytosol)

1222. 3-deoxy-manno-octulosonate cytidylyltransferase
   CTP + 3-Deoxy-D-manno-2-octulosonate → CMP-3-deoxy-D-manno-octulosonate + Diphosphate  (cytosol)
   Genes: BT_0745 Closed in the default model.

1223. phosphoenolpyruvate carboxykinase
   ATP + Oxaloacetate ⇌ CO2 + ADP + Phosphoenolpyruvate  (cytosol)
   Genes: BT_2790

1224. 3-deoxy-D-arabino-heptulosonate 7-phosphate synthetase
   D-Erythrose 4-phosphate + H2O + Phosphoenolpyruvate → 2-Dehydro-3-deoxy-D-arabino-heptonate 7-phosphate + Phosphate  (cytosol)
   Genes: BT_3934

1225. 3-dehydroquinate synthase
   2-Dehydro-3-deoxy-D-arabino-heptonate 7-phosphate → 3-Dehydroquinate + Phosphate  (cytosol)
   Genes: BT_3975

1226. "3-dehydroquinate dehydratase, irreversible"
   3-Dehydroquinate → 3-Dehydroshikimate + H2O  (cytosol)
   Genes: BT_2842

1227. shikimate:NAD+ 3-oxidoreductase, EC 1.1.1.282
   H+ + NADH + 3-Dehydroshikimate → NAD+ + Shikimate  (cytosol)
   Genes: lp_1084

1228. shikimate dehydrogenase
   3-Dehydroshikimate + H+ + NADPH ⇌ Shikimate + NADP+  (cytosol)
   Genes: BT_4215

1229. shikimate kinase
   ATP + Shikimate → Shikimate 5-phosphate + ADP + H+  (cytosol)
   Genes: BT_3393

1230. 3-phosphoshikimate 1-carboxyvinyltransferase
   Phosphoenolpyruvate + Shikimate 5-phosphate ⇌ 5-O-(1-Carboxyvinyl)-3-phosphoshikimate + Phosphate  (cytosol)
   Genes: BT_2186

1231. chorismate synthase
   5-O-(1-Carboxyvinyl)-3-phosphoshikimate → Chorismate + Phosphate  (cytosol)
   Genes: BT_2084

1232. chorismate mutase, EC 5.4.99.5
   Chorismate → Prephenate  (cytosol)
   Genes: lp_1085

1233. Prephenate dehydratase, EC 4.2.1.51
   H+ + Prephenate → Phenylpyruvate + H2O + CO2  (cytosol)
   Genes: lp_2036

1234. prephenate dehydrogenase, EC 1.3.1.12
   NAD+ + Prephenate → NADH + CO2 + 3-(4-Hydroxyphenyl)pyruvate  (cytosol)
   Genes: lp_2034

1235. prephenate dehydratase
   Prephenate + H+ → CO2 + H2O + Phenylpyruvate  (cytosol)
   Genes: BT_3936

1236. PrephenateNADP+ oxidoreductase(decarboxylating)
   NADP+ + Prephenate → 3-(4-Hydroxyphenyl)pyruvate + NADPH + CO2  (cytosol)
   Genes: BT_3933

1237. prephenate dehydrogenase
   NAD+ + Prephenate → 3-(4-Hydroxyphenyl)pyruvate + CO2 + NADH  (cytosol)
   Genes: BT_3933

1238. isochorismate synthase, EC 5.4.99.6
   Chorismate ⇌ Isochorismate  (cytosol)

1239. isochorismatase, EC 3.3.2.1
   H2O + Isochorismate → 2 3 Dihydro 2 3 dihydroxybenzoate + Pyruvate  (cytosol)
   Genes: lp_1659 or lp_2612

1240. Pyruvate dehydrogenase (lipoamide)
   H+ + Pyruvate + lpam → CO2 + adhlam  (cytosol)
   Genes: BT_0311 Closed in the default model.

1241. Pyruvate dehydrogenase (dihydrolipoamide) reversible
   adhlam + CoA → dhlam + Acetyl-CoA  (cytosol)
   Genes: BT_0311 Closed in the default model.

1242. Homoserine O trans acetylase
   Acetyl-CoA + L-Homoserine → O-Acetyl-L-homoserine + CoA  (cytosol)
   Genes: BT_4207 or BT_2747 Closed in the default model.

1243. O-acetylhomoserine (thiol)-lyase
   O-Acetyl-L-homoserine + Hydrogen sulfide → Acetate + H+ + L-Homocysteine  (cytosol)
   Genes: BT_1923 or BT_2387

1244. homocysteine S-methyltransferase
   L-Homocysteine + S-Adenosyl-L-methionine → H+ + S-Adenosyl-L-homocysteine + L-Methionine  (cytosol)
   Genes: BT_0180

1245. Malate synthase
   Acetyl-CoA + Glyoxylate + H2O → CoA + H+ + L-Malate  (cytosol)
   Genes: BT_0531 or BT_4702 Closed in the default model.

1246. malic enzyme (NAD)
   L-Malate + NAD+ → CO2 + NADH + Pyruvate  (cytosol)
   Genes: BT_1969 Closed in the default model.

1247. Pyruvate synthase
   2 Flavodoxin semi oxidized + CoA + Pyruvate → 2 Flavodoxin reduced + Acetyl-CoA + CO2 + H+  (cytosol)
   Genes: BT_1747 Closed in the default model.

1248. malate dehydrogenase
   L-Malate + NAD+ ⇌ H+ + NADH + Oxaloacetate  (cytosol)
   Genes: BT_2510 or BT_3911

1249. Phosphoenolpyruvate carboxykinase
   ATP + Oxaloacetate → ADP + CO2 + Phosphoenolpyruvate  (cytosol)
   Genes: BT_2790 Closed in the default model.

1250. Pyruvate dehydrogenase (dihydrolipoamide dehydrogenase) reversible, EC 1.8.1.4
   NAD+ + dhlam ⇌ H+ + NADH + lpam  (cytosol)
   Genes: lp_2151

1251. Pyruvate dehydrogenase (dihydrolipoamide dehydrogenase) reversible
   dhlam + NAD+ → lpam + H+ + NADH  (cytosol)
   Genes: BT_0309 or BT_1542 or BT_3186 Closed in the default model.

1252. isochorismate synthase
   Chorismate ⇌ Isochorismate  (cytosol)
   Genes: BT_4700

1253. Chorismate L-glutamine aminotransferase
   Chorismate + Ammonium → 4-amino-4-deoxychorismate + H2O  (cytosol)
   Genes: BT_0531 or BT_0767

1254. 4-aminobenzoate synthase
   4-amino-4-deoxychorismate → 4-Aminobenzoate + H+ + Pyruvate  (cytosol)
   Genes: BT_0768

1255. dihydropteroate synthase
   2-Amino-4-hydroxy-6-hydroxymethyl-7,8-dihydropteridine + 4-Aminobenzoate → H2O + Dihydropteroate  (cytosol)
   Genes: BT_3646

1256. dihydropteroate synthase
   2-Amino-4-hydroxy-6-hydroxymethyl-7,8-dihydropteridine diphosphate + 4-Aminobenzoate → Dihydropteroate + Diphosphate  (cytosol)
   Genes: BT_3646

1257. chorismate mutase
   Chorismate → Prephenate  (cytosol)
   Genes: BT_3934

1258. anthranilate synthase 2
   Chorismate + Ammonium → Anthranilate + Pyruvate + H+ + H2O  (cytosol)
   Genes: BT_0532 and BT_0531

1259. anthranilate synthase
   Chorismate + L-Glutamine → Anthranilate + L-Glutamate + H+ + Pyruvate  (cytosol)
   Genes: BT_0532 and BT_0531